One subsystem of AGORA2 Acinetobacter baumannii OIFC099, a genome-scale metabolic model of Acinetobacter baumannii OIFC099, version 2.01: 10 reactions and 15 genes.

reaction | equation | compartment | EC | gene rule | PMID
4-hydroxy-tetrahydrodipicolinate synthase | L-Aspartate 4-semialdehyde + Pyruvate <=> 4-hydroxy-tetrahydrodipicolinate + H2O + H+ | cytosol | - | 903930.3.1142.peg or 903930.3.1570.peg or 903930.3.756.peg | -
4-hydroxy-tetrahydrodipicolinate reductase | 4-hydroxy-tetrahydrodipicolinate + H+ + NADH <=> H2O + NAD+ + 2,3,4,5-Tetrahydrodipicolinate | cytosol | - | 903930.3.1166.peg | -
tetrahydrodipicolinate succinylase | H2O + Succinyl-CoA + 2,3,4,5-Tetrahydrodipicolinate => CoA + N-Succinyl-2-L-amino-6-oxoheptanedioate | cytosol | 2.3.1.117 | 903930.3.1616.peg | -
succinyldiaminopimelate transaminase | 2-Oxoglutarate + N-Succinyl-LL-2,6-diaminoheptanedioate <=> L-glutamate + N-Succinyl-2-L-amino-6-oxoheptanedioate | cytosol | 2.6.1.17 | 903930.3.911_9.peg | -
Acetyl-L,L-diaminopimelate aminotransferase | 2-Oxoglutarate + N6-Acetyl-LL-2,6-diaminoheptanedioate <=> N Acetyl L 2 amino 6 oxopimelate + L-glutamate | cytosol | 2.6.1.- | 903930.3.1349.peg or 903930.3.1632.peg | -
N-acetyl-L,L-diaminopimelate deacetylase | H2O + N6-Acetyl-LL-2,6-diaminoheptanedioate <=> LL-2,6-Diaminoheptanedioate + Acetate | cytosol | 3.5.1.47 | 903930.3.1675_17.peg | -
diaminopimelate epimerase | LL-2,6-Diaminoheptanedioate <=> meso-2,6-Diaminoheptanedioate | cytosol | 5.1.1.7 | ACIN5099_RS12845 | -
diaminopimelate decarboxylase | meso-2,6-Diaminoheptanedioate + H+ => CO2 + L-lysine | cytosol | 4.1.1.20 | 903930.3.1766_22.peg or 903930.3.2412_22.peg or 903930.3.3493_21.peg | -
Lysine 2,3-aminomutase (EC 5.4.3.2) | L-lysine <=> (3S)-3,6-Diaminohexanoate | cytosol | 5.4.3.2 | ACIN5099_RS17630 | -
succinyl-diaminopimelate desuccinylase | H2O + N-Succinyl-LL-2,6-diaminoheptanedioate => LL-2,6-Diaminoheptanedioate + Succinate | cytosol | 3.5.1.18 | 903930.3.3524.peg | -

Subsystem: Lysine metabolism